Lactobacillus plantarum JDM1 (Tjmoutinho/Lactobacillus): Lysine degradation
Organism: Lactiplantibacillus plantarum JDM1
3 reactions and 2 genes.
The model file names no subsystems; reactions are grouped by the subsystem or pathway that their identifiers have in BiGG, VMH, KEGG or MetaCyc, so a group may be only a fragment of its pathway.

1. L-3-Aminobutyryl-CoA ammonia-lyase (rxn02170_c), EC 4.3.1.14
   L-3-Aminobutyryl-CoA <=> NH3 + H+ + Crotonyl-CoA  (cytosol)
   Genes: 644042_._3_._peg_._2249

2. 6-Amino-2-oxohexanoate cyclation (rxn02916_c)
   2-Oxo-6-aminocaproate => H2O + H+ + delta1-Piperideine-2-carboxylate  (cytosol)

3. N2-(D-1-carboxylethyl)-L-lysine:NADP+ oxidoreductase (L-lysine-forming) (rxn00314_c), EC 1.5.1.16
   H2O + NADP + Lysopine <=> NADPH + Pyruvate + L-Lysine + H+  (cytosol)
   Genes: 644042_._3_._peg_._453